KBase model GCF_000521565.1: Fatty acid biosynthesis
Organism: Buchnera aphidicola str. G002 (Myzus persicae)
26 reactions and 4 genes.
The model file names no subsystems; reactions are grouped by the subsystem or pathway that their identifiers have in BiGG, VMH, KEGG or MetaCyc, so a group may be only a fragment of its pathway.

- NADH + 2 H+ + (2E)-Dodecenoyl-[acp] => NAD + Dodecanoyl-ACP in the cytosol. Dodecanoyl-[acyl-carrier protein]:malonyl-CoA C-acyltransferase(decarboxylating, oxoacyl- and enoyl-reducing) (EC 1.3.1.9, 2.3.1.86), encoded by BUMPG002_RS01345.
- Dodecanoyl-ACP + Malonyl-acyl-carrierprotein- => CO2 + 3-oxotetradecanoyl-acp + ACP in the cytosol. dodecanoyl-[acyl-carrier-protein]:malonyl-[acyl-carrier-protein] C-acyltransferase (decarboxylating) (EC 2.3.1.179, 2.3.1.180, 2.3.1.41), encoded by BUMPG002_RS00460.
- NADP + HMA <=> NADPH + 3-oxotetradecanoyl-acp in the cytosol. (3R)-3-Hydroxytetradecanoyl-[acyl-carrier-protein]:NADP+ oxidoreductase (EC 1.1.1.100, 2.3.1.85, 2.3.1.86), encoded by BUMPG002_RS01785.
- CoA + H+ + hexadecanoyl-acp <=> Palmitoyl-CoA + ACP in the cytosol. [Acyl-carrier-protein] acetyltransferase, encoded by BUMPG002_RS01780.
- H+ + Malonyl-CoA + ACP <=> CoA + Malonyl-acyl-carrierprotein- in the cytosol. Malonyl-CoA:[acyl-carrier-protein] S-malonyltransferase (EC 2.3.1.39, 2.3.1.85, 2.3.1.86), encoded by BUMPG002_RS01780.
- Butyryl-ACP + Malonyl-acyl-carrierprotein- => CO2 + 3-Oxohexanoyl-[acp] + ACP in the cytosol. butyryl-[acyl-carrier protein]:malonyl-[acyl-carrier-protein] C-acyltransferase (decarboxylating) (EC 2.3.1.179, 2.3.1.180, 2.3.1.41), encoded by BUMPG002_RS00460.
- NADP + D-3-Hydroxyhexanoyl-[acp] <=> NADPH + 3-Oxohexanoyl-[acp] in the cytosol. (3R)-3-Hydroxyhexanoyl-[acyl-carrier-protein]:NADP+ oxidoreductase (EC 1.1.1.100, 2.3.1.85, 2.3.1.86), encoded by BUMPG002_RS01785.
- H2O + 2 NADP + CO2 + Myristoyl-ACP + ACP => 2 NADPH + 2 H+ + Dodecanoyl-ACP + Malonyl-acyl-carrierprotein- in the cytosol. fatty-acyl-ACP synthase (n-C14:0ACP), mitochondrial, no gene assigned.
- H+ + Hexanoyl-ACP + Malonyl-acyl-carrierprotein- => CO2 + 3-oxooctanoyl-acp + ACP in the cytosol. hexanoyl-[acyl-carrier protein]:malonyl-[acyl-carrier-protein] C-acyltransferase (decarboxylating) (EC 2.3.1.179, 2.3.1.180, 2.3.1.41), encoded by BUMPG002_RS00460.
- NADP + (R)-3-Hydroxyoctanoyl-[acyl-carrier protein] <=> NADPH + H+ + 3-oxooctanoyl-acp in the cytosol. (3R)-3-Hydroxyoctanoyl-[acyl-carrier-protein]:NADP+ oxidoreductase (EC 1.1.1.100, 2.3.1.85, 2.3.1.86), encoded by BUMPG002_RS01785.
- Decanoyl-ACP + Malonyl-acyl-carrierprotein- => CO2 + 3-oxododecanoyl-acp + ACP in the cytosol. Decanoyl-[acyl-carrier protein]:malonyl-[acyl-carrier-protein] C-acyltransferase (decarboxylating) (EC 2.3.1.179, 2.3.1.180, 2.3.1.41), encoded by BUMPG002_RS00460.
- NADP + D-3-Hydroxydodecanoyl-[acp] <=> NADPH + 3-oxododecanoyl-acp in the cytosol. (3R)-3-Hydroxydodecanoyl-[acyl-carrier-protein]:NADP+ oxidoreductase (EC 1.1.1.100, 2.3.1.85, 2.3.1.86), encoded by BUMPG002_RS01785.
- Malonyl-acyl-carrierprotein- + Acetyl-ACP => CO2 + Acetoacetyl-ACP + ACP in the cytosol. Acyl-[acyl-carrier-protein]:malonyl-[acyl-carrier-protein] C-acyltransferase (decarboxylating) (EC 2.3.1.179, 2.3.1.180, 2.3.1.41), encoded by BUMPG002_RS00460.
- NADP + (R)-3-Hydroxybutanoyl-[acyl-carrier protein] <=> NADPH + Acetoacetyl-ACP in the cytosol. (3R)-3-Hydroxybutanoyl-[acyl-carrier protein]:NADP+ oxidoreductase (EC 1.1.1.100, 2.3.1.85, 2.3.1.86), encoded by BUMPG002_RS01785.
- Myristoyl-ACP + Malonyl-acyl-carrierprotein- => CO2 + 3-oxohexadecanoyl-acp + ACP in the cytosol. Tetradecanoyl-[acyl-carrier protein]:malonyl-[acyl-carrier-protein] C-acyltransferase (decarboxylating) (EC 2.3.1.179, 2.3.1.180, 2.3.1.41), encoded by BUMPG002_RS00460.
- NADP + R-3-hydroxypalmitoyl-acyl-carrierprotein- <=> NADPH + 3-oxohexadecanoyl-acp in the cytosol. (3R)-3-Hydroxypalmitoyl-[acyl-carrier-protein]:NADP+ oxidoreductase (EC 1.1.1.100, 2.3.1.85, 2.3.1.86), encoded by BUMPG002_RS01785.
- Octanoyl-ACP + Malonyl-acyl-carrierprotein- => CO2 + 3-oxodecanoyl-acp + ACP in the cytosol. Octanoyl-[acyl-carrier protein]:malonyl-[acyl-carrier-protein] C-acyltransferase (decarboxylating) (EC 2.3.1.179, 2.3.1.180, 2.3.1.41), encoded by BUMPG002_RS00460.
- NADP + (R)-3-Hydroxydecanoyl-[acyl-carrier protein] <=> NADPH + H+ + 3-oxodecanoyl-acp in the cytosol. (3R)-3-Hydroxydecanoyl-[acyl-carrier-protein]:NADP+ oxidoreductase (EC 1.1.1.100, 2.3.1.85, 2.3.1.86), encoded by BUMPG002_RS01785.
- NADH + 2 H+ + (2E)-Decenoyl-[acp] => NAD + Decanoyl-ACP in the cytosol. Decanoyl-[acyl-carrier protein]:malonyl-CoA C-acyltransferase(decarboxylating, oxoacyl- and enoyl-reducing) (EC 1.3.1.9, 2.3.1.86), encoded by BUMPG002_RS01345.
- NADH + 2 H+ + But-2-enoyl-[acyl-carrier protein] => NAD + Butyryl-ACP in the cytosol. Butyryl-[acyl-carrier protein]:malonyl-CoA C-acyltransferase(decarboxylating, oxoacyl- and enoyl-reducing) (EC 1.3.1.9, 2.3.1.86), encoded by BUMPG002_RS01345.
- NADH + H+ + (2E)-Octadecenoyl-[acp] <=> NAD + Stearoyl-[acyl-carrier protein] in the cytosol. rxn07579 (EC 1.3.1.-, 1.3.1.9), encoded by BUMPG002_RS01345.
- NADH + H+ + (2E)-Octenoyl-[acp] => NAD + Octanoyl-ACP in the cytosol. Octanoyl-[acyl-carrier protein]:malonyl-CoA C-acyltransferase(decarboxylating, oxoacyl- and enoyl-reducing) (EC 1.3.1.9, 2.3.1.86), encoded by BUMPG002_RS01345.
- NADH + H+ + (2E)-Hexadecenoyl-[acp] => NAD + hexadecanoyl-acp in the cytosol. Hexadecanoyl-[acyl-carrier protein]:malonyl-CoA C-acyltransferase(decarboxylating, oxoacyl- and enoyl-reducing) (EC 1.3.1.9, 2.3.1.86), encoded by BUMPG002_RS01345.
- NADH + 2 H+ + (2E)-Tetradecenoyl-[acp] => NAD + Myristoyl-ACP in the cytosol. Tetradecanoyl-[acyl-carrier protein]:malonyl-CoA C-acyltransferase(decarboxylating, oxoacyl- and enoyl-reducing) (EC 1.3.1.9, 2.3.1.86), encoded by BUMPG002_RS01345.
- NADH + H+ + (2E)-Hexenoyl-[acp] => NAD + Hexanoyl-ACP in the cytosol. Hexanoyl-[acyl-carrier protein]:malonyl-CoA C-acyltransferase(decarboxylating, oxoacyl- and enoyl-reducing) (EC 1.3.1.9, 2.3.1.86), encoded by BUMPG002_RS01345.
- 2 H2O + NADP + Tetradecenoyl-CoA => NADPH + O2 + 2 H+ + Myristoyl-CoA in the cytosol. Myristicoyl-CoA desaturase (n-C14:0CoA -> n-C14:1CoA), no gene assigned.

Genes: BUMPG002_RS00460, BUMPG002_RS01345, BUMPG002_RS01780, BUMPG002_RS01785